# Cardiolipin Biosynthesis CL(18:2(9Z,12Z)/20:3(11Z,14Z,17Z)/20:5(5Z,8Z,11Z,14Z,17Z)/18:4(6Z,9Z,12Z,15Z)) (PW338172)

Organism: Mus musculus
Category: Metabolic
Propagated by homology from PW249932

## Description
Cardiolipin (CL) is an important component of the inner mitochondrial membrane where it constitutes about 20% of the total lipid composition. It is essential for the optimal function of numerous enzymes that are involved in mitochondrial energy metabolism (Wikipedia). Cardiolipin biosynthesis occurs mainly in the mitochondria, but there also exists an alternative synthesis route for CDP-diacylglycerol that takes place in the endoplasmic reticulum. This second route may supplement this pathway. All membrane-localized enzymes are coloured dark green in the image. First, dihydroxyacetone phosphate (or glycerone phosphate) from glycolysis is used by the cytosolic enzyme glycerol-3-phosphate dehydrogenase [NAD(+)] to synthesize sn-glycerol 3-phosphate. Second, the mitochondrial outer membrane enzyme glycerol-3-phosphate acyltransferase esterifies an acyl-group to the sn-1 position of sn-glycerol 3-phosphate to form 1-acyl-sn-glycerol 3-phosphate (lysophosphatidic acid or LPA). Third, the enzyme 1-acyl-sn-glycerol-3-phosphate acyltransferase converts LPA into phosphatidic acid (PA or 1,2-diacyl-sn-glycerol 3-phosphate) by esterifying an acyl-group to the sn-2 position of the glycerol backbone. PA is then transferred to the inner mitochondrial membrane to continue cardiolipin synthesis. Fourth, magnesium-dependent phosphatidate cytidylyltransferase catalyzes the conversion of PA into CDP-diacylglycerol. Fifth, CDP-diacylglycerol--glycerol-3-phosphate 3-phosphatidyltransferase synthesizes phosphatidylglycerophosphate (PGP). Sixth, phosphatidylglycerophosphatase and protein-tyrosine phosphatase dephosphorylates PGP to form phosphatidylglycerol (PG). Last, cardiolipin synthase catalyzes the synthesis of cardiolipin by transferring a phosphatidyl group from a second CDP-diacylglycerol to PG. It requires a divalent metal cation cofactor.

## Reactions among these elements
1. Dihydroxyacetone phosphate + NADH => Glycerol 3-phosphate + NAD; catalyst: Glycerol-3-phosphate dehydrogenase [NAD(+)], cytoplasmic (Gpd1)
2. Linoleoyl-CoA + Glycerol 3-phosphate => Coenzyme A + LysoPA(18:2(9Z,12Z)/0:0); catalyst: Glycerol-3-phosphate acyltransferase (Gpam), glycerol-3-phosphate acyltransferase

## Proteins
Glycerol-3-phosphate dehydrogenase [NAD(+)], cytoplasmic (Gpd1, P13707); Glycerol-3-phosphate dehydrogenase [NAD(+)], cytoplasmic (Gpd1, Q5DTS5); 1-Acyl-sn-glycerol-3-phosphate acyltransferase epsilon (Agpat5, Q9D1E8); 1-acyl-sn-glycerol-3-phosphate acyltransferase epsilon (Agpat5, Q8CGN6); Phosphatidate cytidylyltransferase 2 (Cds2, Q99L43); Phosphatidate cytidylyltransferase 2 (Cds2, Q6NSU1); CDP-diacylglycerol--glycerol-3-phosphate 3-phosphatidyltransferase, mitochondrial (Pgs1, Q8BHF7); CDP-diacylglycerol--glycerol-3-phosphate 3-phosphatidyltransferase, mitochondrial (Pgs1, Q8R4R7); Phosphatidylglycerophosphatase and protein-tyrosine phosphatase 1 (Ptpmt1, Q66GT5); Phosphatidylglycerophosphatase and protein-tyrosine phosphatase 1 (Ptpmt1, Q9D622); Glycerol-3-phosphate acyltransferase; Cardiolipin synthase

## Genes in the diagram
Gpam, Crls1

## Metabolites
Coenzyme A; Cytidine monophosphate; Cytidine triphosphate; Dihydroxyacetone phosphate; Eicosatrienoyl-CoA; Glycerol 3-phosphate; Hydrogen Ion; Linoleoyl-CoA; LysoPA(18:2(9Z,12Z)/0:0); NAD; NADH; PG(16:0/16:0); Phosphate; Pyrophosphate; Water